Pathway: beta-Alanine metabolism - Pseudomonas sp. KU43P
KEGG pathway pskp00410
Organism: Pseudomonas sp. KU43P (Prokaryotes > Bacteria > other Gammaproteobacteria > Pseudomonas)
The steps and any description are KEGG's general ones. This genome's genes are matched to them by orthology.
Only part of this genome's gene assignments is listed here.
Class: Metabolism > Metabolism of other amino acids

Reactions
* Propenoyl-CoA <=> 3-Hydroxypropionyl-CoA. 3-Hydroxypropionyl-CoA <=> Propenoyl-CoA + H2O (R03045, EC 4.2.1.17). Catalysed by enoyl-CoA hydratase: KU43P_25890; 3-hydroxyacyl-CoA dehydrogenase / enoyl-CoA hydratase / 3-hydroxybutyryl-CoA epimerase / enoyl-CoA isomerase: fadB (KU43P_37160).
* 3-Oxopropanoate => Acetyl-CoA. 3-Oxopropanoate + CoA + NAD+ <=> Acetyl-CoA + CO2 + NADH + H+ (R00705, EC 1.2.1.18, 1.2.1.27). Catalysed by malonate-semialdehyde dehydrogenase (acetylating) / methylmalonate-semialdehyde dehydrogenase: bauC (KU43P_06390), mmsA-2 (KU43P_45810).
* 3-Oxopropanoate => Acetyl-CoA. 3-Oxopropanoate + CoA + NADP+ <=> Acetyl-CoA + CO2 + NADPH + H+ (R00706, EC 1.2.1.18). Catalysed by malonate-semialdehyde dehydrogenase (acetylating) / methylmalonate-semialdehyde dehydrogenase: bauC, mmsA-2.
* beta-Alanine => Pantothenate. ATP + (R)-Pantoate + beta-Alanine <=> AMP + Diphosphate + Pantothenate (R02473, EC 6.3.2.1). Catalysed by pantoate--beta-alanine ligase: panC (KU43P_46160).
* 5,6-Dihydrouracil <=> 3-Ureidopropionate. 5,6-Dihydrouracil + H2O <=> 3-Ureidopropionate (R02269, EC 3.5.2.2). Catalysed by dihydropyrimidinase: dht (KU43P_35240).
* 4-Aminobutyraldehyde => 4-Aminobutanoate. 4-Aminobutyraldehyde + NAD+ + H2O <=> 4-Aminobutanoate + NADH + H+ (R02549, EC 1.2.1.19). Catalysed by aminobutyraldehyde dehydrogenase: prr (KU43P_10990).

Modules complete in this genome
* Pyrimidine degradation, uracil => beta-alanine, thymine => 3-aminoisobutanoate (M00046)
